AGORA2 Campylobacter coli H8: Glycerophospholipid metabolism
Organism: Campylobacter coli H8
135 reactions and 34 genes.

1. Alkyl Acylglycerol Phosphoethanolamine Transferase
   1-alkyl 2-acylglycerol + CDP-ethanolamine(1-) + H+ → 1-alkyl 2-acylglycerol 3-phosphoethanolamine + CMP + H2O  (cytosol)
   Genes: CCO93_RS02255 or mraY

2. S-adenosylhomocysteine nucleosidase, EC 3.2.2.9
   S-Adenosyl-L-homocysteine + H2O → Adenine + S-Ribosyl-L-homocysteine  (cytosol)

3. 14-methyl-hexa-decanoyl-ACP[acyl-carrier-protein] transferase, EC 2.3.1.180
   14-methyl-hexa-decanoyl-ACP + CoA ⇌ acyl carrier protein + fa12coa,Anteiso-C17:0 CoA Anteisoheptadecanoyl-CoA  (cytosol)
   Genes: WP_002842692.1 or CCO93_RS07700

4. 2-methylbutanoyl-CoA[acyl-carrier-protein] transferase, EC 2.3.1.180
   2-methylbutanoyl-CoA(4-) + acyl carrier protein ⇌ 2-methylbutanoyl-ACP,2-methylbutyryl-ACP + CoA  (cytosol)
   Genes: WP_002842692.1 or CCO93_RS07700

5. 12-methyl-tetra-decanoyl-ACP[acyl-carrier-protein] transferase, EC 2.3.1.180
   12-methyl-tetra-decanoyl-ACP + CoA ⇌ acyl carrier protein + fa4coa,Anteiso-C15:0 CoA Anteisopentadecanoyl-CoA  (cytosol)
   Genes: CCO93_RS07700 or WP_002842692.1

6. 2-methylpropionyl-CoA[acyl-carrier-protein] transferase, EC 2.3.1.180
   acyl carrier protein + isobutyryl-CoA(4-) ⇌ 2-methylpropionyl-ACP,isobutyryl-ACP + CoA  (cytosol)
   Genes: WP_002842692.1 or CCO93_RS07700

7. 14-methyl-pentadecanoyl-ACP[acyl-carrier-protein] transferase, EC 2.3.1.180
   14-methyl-pentadecanoyl-ACP + CoA ⇌ acyl carrier protein + fa6coa,Iso-C16:0 CoA Isohexadecanoyl-CoA  (cytosol)
   Genes: WP_002842692.1 or CCO93_RS07700

8. 15-methyl-hexa-decanoyl-ACP[acyl-carrier-protein] transferase, EC 2.3.1.180
   15-methyl-hexa-decanoyl-ACP + CoA ⇌ acyl carrier protein + fa11coa, Iso-C17:0 CoA Isoheptadecanoyl-CoA  (cytosol)
   Genes: CCO93_RS07700 or WP_002842692.1

9. 13-methyl-tetra-decanoyl-ACP[acyl-carrier-protein] transferase, EC 2.3.1.180
   13-methyl-tetra-decanoyl-ACP + CoA ⇌ acyl carrier protein + fa3coa,Iso-C15:0 CoA Isopentadecanoyl-CoA  (cytosol)
   Genes: CCO93_RS07700 or WP_002842692.1

10. 12-methyl-tridecanoyl-ACP[acyl-carrier-protein] transferase, EC 2.3.1.180
   12-methyl-tridecanoyl-ACP + CoA ⇌ acyl carrier protein + fa1coa,Iso-C14:0 CoA Isotetradecanoyl-CoA  (cytosol)
   Genes: WP_002842692.1 or CCO93_RS07700

11. 3-methylbutanoyl-CoA[acyl-carrier-protein] transferase, EC 2.3.1.180
   acyl carrier protein + Isovaleryl-CoA ⇌ 3-methylbutanoyl-ACP,isovaleryl-ACP + CoA  (cytosol)
   Genes: WP_002842692.1 or CCO93_RS07700

12. Malonyl CoAacyl carrier protein S malonyltransferase
   acyl carrier protein + Malonyl-CoA → CoA + Malonyl-[acyl-carrier protein]  (cytosol)
   Genes: CCO93_RS07700 or WP_002842692.1

13. hexadecanoyl-ACP[acyl-carrier-protein] transferase, EC 2.3.1.180
   CoA + Palmitoyl-ACP (n-C16:0ACP) ⇌ acyl carrier protein + Palmitoyl-CoA (n-C16:0CoA)  (cytosol)
   Genes: WP_002842692.1 or CCO93_RS07700

14. stearyl-ACP[acyl-carrier-protein] transferase, EC 2.3.1.180
   CoA + Octadecanoyl-ACP (n-C18:0ACP) ⇌ acyl carrier protein + Stearoyl-CoA (n-C18:0CoA)  (cytosol)
   Genes: CCO93_RS07700 or WP_002842692.1

15. tetradecanoyl-ACP[acyl-carrier-protein] transferase, EC 2.3.1.180
   CoA + Myristoyl-ACP (n-C14:0ACP) ⇌ acyl carrier protein + Tetradecanoyl-CoA (n-C14:0CoA)  (cytosol)
   Genes: WP_002842692.1 or CCO93_RS07700

16. myristoyl-1-acylglycerol-3-phosphate O-acyltransferase, EC 2.3.1.51
   1-tetradecanoyl-sn-glycerol 3-phosphate + Tetradecanoyl-CoA (n-C14:0CoA) → CoA + 1,2-ditetradecanoyl-sn-glycerol 3-phosphate  (cytosol)
   Genes: WP_025431522.1 or CCO93_RS07325

17. CDP-diacylglycerol synthetase (n-C14:0), EC 2.7.7.41
   CTP + H+ + 1,2-ditetradecanoyl-sn-glycerol 3-phosphate → CDP-1,2-ditetradecanoylglycerol + Diphosphate  (cytosol)
   Genes: CCO93_RS04695 or WP_002843155.1

18. Phosphatidylglycerol synthase (n-C14:0), EC 2.7.8.5
   CDP-1,2-ditetradecanoylglycerol + Glycerol 3-phosphate → CMP + H+ + Phosphatidylglycerophosphate (ditetradecanoyl, n-C14:0)  (cytosol)
   Genes: pgsA or CCO93_RS08040

19. phosphatidylglycerol phosphate phosphatase (n-C14:0), EC 3.1.3.27
   H2O + Phosphatidylglycerophosphate (ditetradecanoyl, n-C14:0) → Phosphatidylglycerol (ditetradecanoyl, n-C14:0) + phosphate  (cytosol)
   Genes: CCO93_RS01400 or FOC43_RS08120

20. Phosphatidylserine syntase (n-C14:0), EC 2.7.8.8
   CDP-1,2-ditetradecanoylglycerol + L-serine → CMP + H+ + phosphatidylserine (ditetradecanoyl, n-C14:0)  (cytosol)
   Genes: pssA or CCO93_RS04125

21. Phosphatidylserine decarboxylase (n-C14:0), EC 4.1.1.65
   H+ + phosphatidylserine (ditetradecanoyl, n-C14:0) → CO2 + phosphatidylethanolamine (ditetradecanoyl, n-C14:0)  (cytosol)
   Genes: WP_002831969.1 or CCO93_RS02415 or WP_002790132.1

22. stearoyl-1-acylglycerol-3-phosphate O-acyltransferase, EC 2.3.1.51
   1-octadecanoyl-sn-glycerol 3-phosphate + Stearoyl-CoA (n-C18:0CoA) → CoA + 1,2-dioctadecanoyl-sn-glycerol 3-phosphate  (cytosol)
   Genes: CCO93_RS07325 or WP_025431522.1

23. CDP-diacylglycerol synthetase (n-C18:0), EC 2.7.7.41
   CTP + H+ + 1,2-dioctadecanoyl-sn-glycerol 3-phosphate → CDP-1,2-dioctadecanoylglycerol + Diphosphate  (cytosol)
   Genes: WP_002843155.1 or CCO93_RS04695

24. Phosphatidylglycerol synthase (n-C18:0), EC 2.7.8.5
   CDP-1,2-dioctadecanoylglycerol + Glycerol 3-phosphate → CMP + H+ + Phosphatidylglycerophosphate (dioctadecanoyl, n-C18:0)  (cytosol)
   Genes: pgsA or CCO93_RS08040

25. phosphatidylglycerol phosphate phosphatase (n-C18:0), EC 3.1.3.27
   H2O + Phosphatidylglycerophosphate (dioctadecanoyl, n-C18:0) → Phosphatidylglycerol (dioctadecanoyl, n-C18:0) + phosphate  (cytosol)
   Genes: FOC43_RS08120 or CCO93_RS01400

26. stearoyl-cardiolipin synthase, EC 2.7.8.-
   2 Phosphatidylglycerol (dioctadecanoyl, n-C18:0) ⇌ cardiolipin (tetraoctadecanoyl, n-C18:0) + Glycerol  (cytosol)

27. anteisoheptadecanoyl-cardiolipin synthase, EC 2.7.8.-
   2 Phosphatidylglycerol (14-methyl-hexadecanoyl, anteiso-C17) ⇌ cardiolipin (14-methyl-hexadecanoyl, anteiso-C17) + Glycerol  (cytosol)

28. isoheptadecanoyl-cardiolipin synthase, EC 2.7.8.-
   2 Phosphatidylglycerol (15-methyl-hexadecanoyl, iso-C17) ⇌ cardiolipin (15-methyl-hexadecanoyl, iso-C17) + Glycerol  (cytosol)

29. Phosphatidylserine syntase (n-C18:0), EC 2.7.8.8
   CDP-1,2-dioctadecanoylglycerol + L-serine → CMP + H+ + phosphatidylserine (dioctadecanoyl, n-C18:0)  (cytosol)
   Genes: pssA or CCO93_RS04125

30. Phosphatidylserine decarboxylase (n-C18:0), EC 4.1.1.65
   H+ + phosphatidylserine (dioctadecanoyl, n-C18:0) → CO2 + phosphatidylethanolamine (dioctadecanoyl, n-C18:0)  (cytosol)
   Genes: CCO93_RS02415 or WP_002831969.1 or WP_002790132.1

31. palmitoyl-1-acylglycerol-3-phosphate O-acyltransferase, EC 2.3.1.51
   1-hexadecanoyl-sn-glycerol 3-phosphate + Palmitoyl-CoA (n-C16:0CoA) → CoA + 1,2-dihexadecanoyl-sn-glycerol 3-phosphate  (cytosol)
   Genes: CCO93_RS07325 or WP_025431522.1

32. CDP-diacylglycerol synthetase (n-C16:0), EC 2.7.7.41
   CTP + H+ + 1,2-dihexadecanoyl-sn-glycerol 3-phosphate → CDP-1,2-dihexadecanoylglycerol + Diphosphate  (cytosol)
   Genes: CCO93_RS04695 or WP_002843155.1

33. Phosphatidylglycerol synthase (n-C16:0), EC 2.7.8.5
   CDP-1,2-dihexadecanoylglycerol + Glycerol 3-phosphate → CMP + H+ + Phosphatidylglycerophosphate (dihexadecanoyl, n-C16:0)  (cytosol)
   Genes: pgsA or CCO93_RS08040

34. phosphatidylglycerol phosphate phosphatase (n-C16:0), EC 3.1.3.27
   H2O + Phosphatidylglycerophosphate (dihexadecanoyl, n-C16:0) → Phosphatidylglycerol (dihexadecanoyl, n-C16:0) + phosphate  (cytosol)
   Genes: FOC43_RS08120 or CCO93_RS01400

35. Phosphatidylserine syntase (n-C16:0), EC 2.7.8.8
   CDP-1,2-dihexadecanoylglycerol + L-serine → CMP + H+ + phosphatidylserine (dihexadecanoyl, n-C16:0)  (cytosol)
   Genes: CCO93_RS04125 or pssA

36. Phosphatidylserine decarboxylase (n-C16:0), EC 4.1.1.65
   H+ + phosphatidylserine (dihexadecanoyl, n-C16:0) → CO2 + phosphatidylethanolamine (dihexadecanoyl, n-C16:0)  (cytosol)
   Genes: WP_002790132.1 or WP_002831969.1 or CCO93_RS02415

37. isotetradecanoyl-1-acylglycerol-3-phosphate O-acyltransferase, EC 2.3.1.51
   1-isotetradecanoyl-sn-glycerol 3-phosphate (12-methyl-tridecanoyl, iso-C14) + fa1coa,Iso-C14:0 CoA Isotetradecanoyl-CoA → CoA + H+ + 1,2-diisotetradecanoyl-sn-glycerol 3-phosphate (12-methyl-tridecanoyl, iso-C14)  (cytosol)
   Genes: CCO93_RS07325 or WP_025431522.1

38. isotetradecanoyl-phosphatidate cytidylyltransferase, EC 2.7.7.41
   CTP + H+ + 1,2-diisotetradecanoyl-sn-glycerol 3-phosphate (12-methyl-tridecanoyl, iso-C14) → CDP-1,2-diisotetradecanoylglycerol (12-methyl-tridecanoyl, iso-C14) + Diphosphate  (cytosol)
   Genes: CCO93_RS04695 or WP_002843155.1

39. isotetradecanoyl-CDPdiacylglycerolsn-glycerol-3-phosphate 3-phosphatidyltransferase, EC 2.7.8.5
   CDP-1,2-diisotetradecanoylglycerol (12-methyl-tridecanoyl, iso-C14) + Glycerol 3-phosphate → CMP + H+ + Phosphatidylglycerophosphate (12-methyltridecanoyl, iso-C14)  (cytosol)
   Genes: pgsA or CCO93_RS08040

40. isotetradecanoyl-Phosphatidylglycerophosphate phosphohydrolase, EC 3.1.3.27
   H2O + Phosphatidylglycerophosphate (12-methyltridecanoyl, iso-C14) → Phosphatidylglycerol (12-methyltridecanoyl, iso-C14) + phosphate  (cytosol)
   Genes: FOC43_RS08120 or CCO93_RS01400

41. isotetradecanoyl-CDPdiacylglycerol-serine O-phosphatidyltransferase, EC 2.7.8.8
   CDP-1,2-diisotetradecanoylglycerol (12-methyl-tridecanoyl, iso-C14) + L-serine → CMP + H+ + Phosphatidylserine (12-methyl-tridecanoyl, iso-C14)  (cytosol)
   Genes: pssA or CCO93_RS04125

42. isotetradecanoyl-phosphatidylserine decarboxylase, EC 4.1.1.65
   H+ + Phosphatidylserine (12-methyl-tridecanoyl, iso-C14) → CO2 + Phosphatidylethanolamine (12-methyl-tridecanoyl, iso-C14)  (cytosol)
   Genes: CCO93_RS02415 or WP_002831969.1 or WP_002790132.1

43. isotetradecanoyl-glycerol-3-phosphate O-acyltransferase, EC 2.3.1.15
   Glycerol 3-phosphate + H+ + fa1coa,Iso-C14:0 CoA Isotetradecanoyl-CoA → 1-isotetradecanoyl-sn-glycerol 3-phosphate (12-methyl-tridecanoyl, iso-C14) + CoA  (cytosol)
   Genes: plsY or (CCO93_RS05190 and CCO93_RS05330)

44. isopentadecanoyl-1-acylglycerol-3-phosphate O-acyltransferase, EC 2.3.1.51
   1-isopentadecanoyl-sn-glycerol 3-phosphate (13-methyl-tetradecanoyl, iso-C15) + fa3coa,Iso-C15:0 CoA Isopentadecanoyl-CoA → CoA + H+ + 1,2-diisopentadecanoyl-sn-glycerol 3-phosphate (13-methyl-tetradecanoyl, iso-C15)  (cytosol)
   Genes: CCO93_RS07325 or WP_025431522.1

45. isopentadecanoyl-phosphatidate cytidylyltransferase, EC 2.7.7.41
   CTP + H+ + 1,2-diisopentadecanoyl-sn-glycerol 3-phosphate (13-methyl-tetradecanoyl, iso-C15) → CDP-1,2-diisopentadecanoylglycerol (13-methyl-tetradecanoyl, iso-C15) + Diphosphate  (cytosol)
   Genes: CCO93_RS04695 or WP_002843155.1

46. isopentadecanoyl-CDPdiacylglycerolsn-glycerol-3-phosphate 3-phosphatidyltransferase, EC 2.7.8.5
   CDP-1,2-diisopentadecanoylglycerol (13-methyl-tetradecanoyl, iso-C15) + Glycerol 3-phosphate → CMP + H+ + Phosphatidylglycerophosphate (13-methyltetradecanoyl, iso-C15)  (cytosol)
   Genes: pgsA or CCO93_RS08040

47. isopentadecanoyl-Phosphatidylglycerophosphate phosphohydrolase, EC 3.1.3.27
   H2O + Phosphatidylglycerophosphate (13-methyltetradecanoyl, iso-C15) → Phosphatidylglycerol (13-methyltetradecanoyl, iso-C15) + phosphate  (cytosol)
   Genes: CCO93_RS01400 or FOC43_RS08120

48. isopentadecanoyl-CDPdiacylglycerol-serine O-phosphatidyltransferase, EC 2.7.8.8
   CDP-1,2-diisopentadecanoylglycerol (13-methyl-tetradecanoyl, iso-C15) + L-serine → CMP + H+ + Phosphatidylserine (13-methyl-tetradecanoyl, iso-C15)  (cytosol)
   Genes: CCO93_RS04125 or pssA

49. isopentadecanoyl-phosphatidylserine decarboxylase, EC 4.1.1.65
   H+ + Phosphatidylserine (13-methyl-tetradecanoyl, iso-C15) → CO2 + Phosphatidylethanolamine (13-methyl-tetradecanoyl, iso-C15)  (cytosol)
   Genes: WP_002790132.1 or WP_002831969.1 or CCO93_RS02415

50. isopentadecanoyl-glycerol-3-phosphate O-acyltransferase, EC 2.3.1.15
   Glycerol 3-phosphate + H+ + fa3coa,Iso-C15:0 CoA Isopentadecanoyl-CoA → 1-isopentadecanoyl-sn-glycerol 3-phosphate (13-methyl-tetradecanoyl, iso-C15) + CoA  (cytosol)
   Genes: plsY or (CCO93_RS05190 and CCO93_RS05330)

51. isoheptadecanoyl-1-acylglycerol-3-phosphate O-acyltransferase, EC 2.3.1.51
   1-isoheptadecanoyl-sn-glycerol 3-phosphate (15-methyl-hexadecanoyl, iso-C17) + fa11coa, Iso-C17:0 CoA Isoheptadecanoyl-CoA → CoA + 1,2-diisoheptadecanoyl-sn-glycerol 3-phosphate (15-methyl-hexadecanoyl, iso-C17)  (cytosol)
   Genes: CCO93_RS07325 or WP_025431522.1

52. isoheptadecanoyl-phosphatidate cytidylyltransferase, EC 2.7.7.41
   CTP + H+ + 1,2-diisoheptadecanoyl-sn-glycerol 3-phosphate (15-methyl-hexadecanoyl, iso-C17) → CDP-1,2-diisoheptadecanoylglycerol (15-methyl-hexadecanoyl, iso-C17) + Diphosphate  (cytosol)
   Genes: CCO93_RS04695 or WP_002843155.1

53. isoheptadecanoyl-CDPdiacylglycerolsn-glycerol-3-phosphate 3-phosphatidyltransferase, EC 2.7.8.5
   CDP-1,2-diisoheptadecanoylglycerol (15-methyl-hexadecanoyl, iso-C17) + Glycerol 3-phosphate → CMP + H+ + Phosphatidylglycerophosphate (15-methyl-hexadecanoyl, iso-C17)  (cytosol)
   Genes: pgsA or CCO93_RS08040

54. isoheptadecanoyl-Phosphatidylglycerophosphate phosphohydrolase, EC 3.1.3.27
   H2O + Phosphatidylglycerophosphate (15-methyl-hexadecanoyl, iso-C17) → Phosphatidylglycerol (15-methyl-hexadecanoyl, iso-C17) + phosphate  (cytosol)
   Genes: CCO93_RS01400 or FOC43_RS08120

55. isoheptadecanoyl-CDPdiacylglycerol-serine O-phosphatidyltransferase, EC 2.7.8.8
   CDP-1,2-diisoheptadecanoylglycerol (15-methyl-hexadecanoyl, iso-C17) + L-serine → CMP + H+ + Phosphatidylserine (15-methyl-hexadecanoyl, iso-C17)  (cytosol)
   Genes: pssA or CCO93_RS04125

56. isoheptadecanoyl-phosphatidylserine decarboxylase, EC 4.1.1.65
   H+ + Phosphatidylserine (15-methyl-hexadecanoyl, iso-C17) → CO2 + Phosphatidylethanolamine (15-methyl-hexadecanoyl, iso-C17)  (cytosol)
   Genes: WP_002790132.1 or CCO93_RS02415 or WP_002831969.1

57. isoheptadecanoyl-glycerol-3-phosphate O-acyltransferase, EC 2.3.1.15
   Glycerol 3-phosphate + fa11coa, Iso-C17:0 CoA Isoheptadecanoyl-CoA → 1-isoheptadecanoyl-sn-glycerol 3-phosphate (15-methyl-hexadecanoyl, iso-C17) + CoA  (cytosol)
   Genes: plsY or (CCO93_RS05190 and CCO93_RS05330)

58. isohexadecanoyl-1-acylglycerol-3-phosphate O-acyltransferase, EC 2.3.1.51
   1-isohexadecanoyl-sn-glycerol 3-phosphate (14-methyl-pentadecanoyl, iso-C16) + fa6coa,Iso-C16:0 CoA Isohexadecanoyl-CoA → CoA + H+ + 1,2-diisohexadecanoyl-sn-glycerol 3-phosphate (14-methyl-pentadecanoyl, iso-C16)  (cytosol)
   Genes: CCO93_RS07325 or WP_025431522.1

59. isohexadecanoyl-phosphatidate cytidylyltransferase, EC 2.7.7.41
   CTP + H+ + 1,2-diisohexadecanoyl-sn-glycerol 3-phosphate (14-methyl-pentadecanoyl, iso-C16) → CDP-1,2-diisohexadecanoylglycerol (14-methyl-pentadecanoyl, iso-C16) + Diphosphate  (cytosol)
   Genes: CCO93_RS04695 or WP_002843155.1

60. isohexadecanoyl-CDPdiacylglycerolsn-glycerol-3-phosphate 3-phosphatidyltransferase, EC 2.7.8.5
   CDP-1,2-diisohexadecanoylglycerol (14-methyl-pentadecanoyl, iso-C16) + Glycerol 3-phosphate → CMP + H+ + Phosphatidylglycerophosphate (14-methylpentadecanoyl, iso-C16)  (cytosol)
   Genes: CCO93_RS08040 or pgsA

61. isohexadecanoyl-Phosphatidylglycerophosphate phosphohydrolase, EC 3.1.3.27
   H2O + Phosphatidylglycerophosphate (14-methylpentadecanoyl, iso-C16) → Phosphatidylglycerol (14-methylpentadecanoyl, iso-C16) + phosphate  (cytosol)
   Genes: CCO93_RS01400 or FOC43_RS08120

62. isohexadecanoyl-CDPdiacylglycerol-serine O-phosphatidyltransferase, EC 2.7.8.8
   CDP-1,2-diisohexadecanoylglycerol (14-methyl-pentadecanoyl, iso-C16) + L-serine → CMP + H+ + Phosphatidylserine (14-methyl-pentadecanoyl, iso-C16)  (cytosol)
   Genes: CCO93_RS04125 or pssA

63. isohexadecanoyl-phosphatidylserine decarboxylase, EC 4.1.1.65
   H+ + Phosphatidylserine (14-methyl-pentadecanoyl, iso-C16) → CO2 + Phosphatidylethanolamine (14-methyl-pentadecanoyl, iso-C16)  (cytosol)
   Genes: CCO93_RS02415 or WP_002831969.1 or WP_002790132.1

64. isohexadecanoyl-glycerol-3-phosphate O-acyltransferase, EC 2.3.1.15
   Glycerol 3-phosphate + H+ + fa6coa,Iso-C16:0 CoA Isohexadecanoyl-CoA → 1-isohexadecanoyl-sn-glycerol 3-phosphate (14-methyl-pentadecanoyl, iso-C16) + CoA  (cytosol)
   Genes: plsY or (CCO93_RS05190 and CCO93_RS05330)

65. anteisopentadecanoyl-1-acylglycerol-3-phosphate O-acyltransferase, EC 2.3.1.51
   1-anteisopentadecanoyl-sn-glycerol 3-phosphate (12-methyl-tetradecanoyl, anteiso-C15) + fa4coa,Anteiso-C15:0 CoA Anteisopentadecanoyl-CoA → CoA + H+ + 1,2-dianteisopentadecanoyl-sn-glycerol 3-phosphate (12-methyl-tetradecanoyl, anteiso-C15)  (cytosol)
   Genes: WP_025431522.1 or CCO93_RS07325

66. anteisopentadecanoyl-phosphatidate cytidylyltransferase, EC 2.7.7.41
   CTP + H+ + 1,2-dianteisopentadecanoyl-sn-glycerol 3-phosphate (12-methyl-tetradecanoyl, anteiso-C15) → CDP-1,2-dianteisopentadecanoylglycerol (12-methyl-tetradecanoyl, anteiso-C15) + Diphosphate  (cytosol)
   Genes: CCO93_RS04695 or WP_002843155.1

67. anteisopentadecanoyl-CDPdiacylglycerolsn-glycerol-3-phosphate 3-phosphatidyltransferase, EC 2.7.8.5
   CDP-1,2-dianteisopentadecanoylglycerol (12-methyl-tetradecanoyl, anteiso-C15) + Glycerol 3-phosphate → CMP + H+ + Phosphatidylglycerophosphate (12-methyl-tetradecanoyl, anteiso-C15)  (cytosol)
   Genes: CCO93_RS08040 or pgsA

68. anteisopentadecanoyl-Phosphatidylglycerophosphate phosphohydrolase, EC 3.1.3.27
   H2O + Phosphatidylglycerophosphate (12-methyl-tetradecanoyl, anteiso-C15) → Phosphatidylglycerol (12-methyl-tetradecanoyl, anteiso-C15) + phosphate  (cytosol)
   Genes: CCO93_RS01400 or FOC43_RS08120

69. anteisopentadecanoyl-CDPdiacylglycerol-serine O-phosphatidyltransferase, EC 2.7.8.8
   CDP-1,2-dianteisopentadecanoylglycerol (12-methyl-tetradecanoyl, anteiso-C15) + L-serine → CMP + H+ + Phosphatidylserine (12-methyl-tetradecanoyl, anteiso-C15)  (cytosol)
   Genes: CCO93_RS04125 or pssA

70. anteisopentadecanoyl-phosphatidylserine decarboxylase, EC 4.1.1.65
   H+ + Phosphatidylserine (12-methyl-tetradecanoyl, anteiso-C15) → CO2 + Phosphatidylethanolamine (12-methyl-tetradecanoyl, anteiso-C15)  (cytosol)
   Genes: WP_002790132.1 or WP_002831969.1 or CCO93_RS02415

71. anteisopentadecanoyl-glycerol-3-phosphate O-acyltransferase, EC 2.3.1.15
   fa4coa,Anteiso-C15:0 CoA Anteisopentadecanoyl-CoA + Glycerol 3-phosphate + H+ → 1-anteisopentadecanoyl-sn-glycerol 3-phosphate (12-methyl-tetradecanoyl, anteiso-C15) + CoA  (cytosol)
   Genes: plsY or (CCO93_RS05190 and CCO93_RS05330)

72. anteisoheptadecanoyl-1-acylglycerol-3-phosphate O-acyltransferase, EC 2.3.1.51
   1-anteisoheptadecanoyl-sn-glycerol 3-phosphate (14-methyl-hexadecanoyl, anteiso-C17) + fa12coa,Anteiso-C17:0 CoA Anteisoheptadecanoyl-CoA → CoA + 1,2-dianteisoheptadecanoyl-sn-glycerol 3-phosphate (14-methyl-hexadecanoyl, anteiso-C17)  (cytosol)
   Genes: CCO93_RS07325 or WP_025431522.1

73. anteisoheptadecanoyl-phosphatidate cytidylyltransferase, EC 2.7.7.41
   CTP + H+ + 1,2-dianteisoheptadecanoyl-sn-glycerol 3-phosphate (14-methyl-hexadecanoyl, anteiso-C17) → CDP-1,2-dianteisoheptadecanoylglycerol (14-methyl-hexadecanoyl, anteiso-C17) + Diphosphate  (cytosol)
   Genes: CCO93_RS04695 or WP_002843155.1

74. anteisoheptadecanoyl-CDPdiacylglycerolsn-glycerol-3-phosphate 3-phosphatidyltransferase, EC 2.7.8.5
   CDP-1,2-dianteisoheptadecanoylglycerol (14-methyl-hexadecanoyl, anteiso-C17) + Glycerol 3-phosphate → CMP + H+ + Phosphatidylglycerophosphate (14-methyl-hexadecanoyl, anteiso-C17)  (cytosol)
   Genes: CCO93_RS08040 or pgsA

75. anteisoheptadecanoyl-Phosphatidylglycerophosphate phosphohydrolase, EC 3.1.3.27
   H2O + Phosphatidylglycerophosphate (14-methyl-hexadecanoyl, anteiso-C17) → Phosphatidylglycerol (14-methyl-hexadecanoyl, anteiso-C17) + phosphate  (cytosol)
   Genes: FOC43_RS08120 or CCO93_RS01400

76. anteisoheptadecanoyl-CDPdiacylglycerol-serine O-phosphatidyltransferase, EC 2.7.8.8
   CDP-1,2-dianteisoheptadecanoylglycerol (14-methyl-hexadecanoyl, anteiso-C17) + L-serine → CMP + H+ + Phosphatidylserine (14-methyl-hexadecanoyl, anteiso-C17)  (cytosol)
   Genes: CCO93_RS04125 or pssA

77. anteisoheptadecanoyl-phosphatidylserine decarboxylase, EC 4.1.1.65
   H+ + Phosphatidylserine (14-methyl-hexadecanoyl, anteiso-C17) → CO2 + Phosphatidylethanolamine (14-methyl-hexadecanoyl, anteiso-C17)  (cytosol)
   Genes: WP_002790132.1 or CCO93_RS02415 or WP_002831969.1

78. anteisoheptadecanoyl-glycerol-3-phosphate O-acyltransferase, EC 2.3.1.15
   fa12coa,Anteiso-C17:0 CoA Anteisoheptadecanoyl-CoA + Glycerol 3-phosphate → 1-anteisoheptadecanoyl-sn-glycerol 3-phosphate (14-methyl-hexadecanoyl, anteiso-C17) + CoA  (cytosol)
   Genes: plsY or (CCO93_RS05190 and CCO93_RS05330)

79. N-Acyl-L-amino-acid amidohydrolase
   N-Acyl-L-amino acid + H2O ⇌ R total + H+ + L-2-Amino acid  (cytosol)
   Genes: WP_002799983.1

80. Choline dehydrogenase (NADP)
   Choline + NADP+ ⇌ betaine aldehyde + H+ + NADPH  (cytosol)
   Genes: WP_002788731.1 or CCO93_RS03660

81. diacylglycerol kinase (n-C12:0), EC 2.7.1.107
   1,2-Diacyl-sn-glycerol (didodecanoyl, n-C12:0) + ATP → ADP + H+ + 1,2-didodecanoyl-sn-glycerol 3-phosphate  (cytosol)
   Genes: CCO93_RS00895 or FOC43_RS06245

82. CDP-diacylglycerol synthetase (n-C12:0), EC 2.7.7.41
   CTP + H+ + 1,2-didodecanoyl-sn-glycerol 3-phosphate → CDP-1,2-didodecanoylglycerol + Diphosphate  (cytosol)
   Genes: CCO93_RS04695 or WP_002843155.1

83. Phosphatidylglycerol synthase (n-C12:0), EC 2.7.8.5
   CDP-1,2-didodecanoylglycerol + Glycerol 3-phosphate → CMP + H+ + Phosphatidylglycerophosphate (didodecanoyl, n-C12:0)  (cytosol)
   Genes: pgsA or CCO93_RS08040

84. phosphatidylglycerol phosphate phosphatase (n-C14:0), EC 3.1.3.27
   H2O + Phosphatidylglycerophosphate (didodecanoyl, n-C12:0) → Phosphatidylglycerol (didodecanoyl, n-C12:0) + phosphate  (cytosol)
   Genes: CCO93_RS01400 or FOC43_RS08120

85. Phosphatidylserine syntase (n-C12:0), EC 2.7.8.8
   CDP-1,2-didodecanoylglycerol + L-serine → CMP + H+ + phosphatidylserine (didodecanoyl, n-C12:0)  (cytosol)
   Genes: pssA or CCO93_RS04125

86. Phosphatidylserine decarboxylase (n-C12:0), EC 4.1.1.65
   H+ + phosphatidylserine (didodecanoyl, n-C12:0) → CO2 + phosphatidylethanolamine (didodecanoyl, n-C12:0)  (cytosol)
   Genes: WP_002831969.1 or CCO93_RS02415 or WP_002790132.1

87. diacylglycerol kinase (n-C14:0), EC 2.7.1.107
   1,2-Diacyl-sn-glycerol (ditetradecanoyl, n-C14:0) + ATP → ADP + H+ + 1,2-ditetradecanoyl-sn-glycerol 3-phosphate  (cytosol)
   Genes: FOC43_RS06245 or CCO93_RS00895

88. diacylglycerol kinase (n-C14:1), EC 2.7.1.107
   1,2-Diacyl-sn-glycerol (ditetradec-7-enoyl, n-C14:1) + ATP → ADP + H+ + 1,2-ditetradec-7-enoyl-sn-glycerol 3-phosphate  (cytosol)
   Genes: CCO93_RS00895 or FOC43_RS06245

89. CDP-diacylglycerol synthetase (n-C14:1), EC 2.7.7.41
   CTP + H+ + 1,2-ditetradec-7-enoyl-sn-glycerol 3-phosphate → CDP-1,2-ditetradec-7-enoylglycerol + Diphosphate  (cytosol)
   Genes: CCO93_RS04695 or WP_002843155.1

90. Phosphatidylglycerol synthase (n-C14:1), EC 2.7.8.5
   CDP-1,2-ditetradec-7-enoylglycerol + Glycerol 3-phosphate → CMP + H+ + Phosphatidylglycerophosphate (ditetradec-7-enoyl, n-C14:1)  (cytosol)
   Genes: CCO93_RS08040 or pgsA

91. phosphatidylglycerol phosphate phosphatase (n-C14:1), EC 3.1.3.27
   H2O + Phosphatidylglycerophosphate (ditetradec-7-enoyl, n-C14:1) → Phosphatidylglycerol (ditetradec-7-enoyl, n-C14:1) + phosphate  (cytosol)
   Genes: FOC43_RS08120 or CCO93_RS01400

92. Phosphatidylserine syntase (n-C14:1), EC 2.7.8.8
   CDP-1,2-ditetradec-7-enoylglycerol + L-serine → CMP + H+ + phosphatidylserine (ditetradec-7-enoyl, n-C14:1)  (cytosol)
   Genes: CCO93_RS04125 or pssA

93. Phosphatidylserine decarboxylase (n-C14:1), EC 4.1.1.65
   H+ + phosphatidylserine (ditetradec-7-enoyl, n-C14:1) → CO2 + phosphatidylethanolamine (ditetradec-7-enoyl, n-C14:1)  (cytosol)
   Genes: WP_002790132.1 or CCO93_RS02415 or WP_002831969.1

94. diacylglycerol kinase (n-C16:0), EC 2.7.1.107
   1,2-Diacyl-sn-glycerol (dihexadecanoyl, n-C16:0) + ATP → ADP + H+ + 1,2-dihexadecanoyl-sn-glycerol 3-phosphate  (cytosol)
   Genes: FOC43_RS06245 or CCO93_RS00895

95. diacylglycerol kinase (n-C16:1), EC 2.7.1.107
   1,2-Diacyl-sn-glycerol (dihexadec-9-enoyl, n-C16:1) + ATP → ADP + H+ + 1,2-dihexadec-9-enoyl-sn-glycerol 3-phosphate  (cytosol)
   Genes: CCO93_RS00895 or FOC43_RS06245

96. CDP-diacylglycerol synthetase (n-C16:1), EC 2.7.7.41
   CTP + H+ + 1,2-dihexadec-9-enoyl-sn-glycerol 3-phosphate → CDP-1,2-dihexadec-9-enoylglycerol + Diphosphate  (cytosol)
   Genes: CCO93_RS04695 or WP_002843155.1

97. Phosphatidylglycerol synthase (n-C16:1), EC 2.7.8.5
   CDP-1,2-dihexadec-9-enoylglycerol + Glycerol 3-phosphate → CMP + H+ + Phosphatidylglycerophosphate (dihexadec-9-enoyl, n-C16:1)  (cytosol)
   Genes: CCO93_RS08040 or pgsA

98. phosphatidylglycerol phosphate phosphatase (n-C16:1), EC 3.1.3.27
   H2O + Phosphatidylglycerophosphate (dihexadec-9-enoyl, n-C16:1) → Phosphatidylglycerol (dihexadec-9-enoyl, n-C16:1) + phosphate  (cytosol)
   Genes: FOC43_RS08120 or CCO93_RS01400

99. Phosphatidylserine syntase (n-C16:1), EC 2.7.8.8
   CDP-1,2-dihexadec-9-enoylglycerol + L-serine → CMP + H+ + phosphatidylserine (dihexadec-9-enoyl, n-C16:1)  (cytosol)
   Genes: pssA or CCO93_RS04125

100. Phosphatidylserine decarboxylase (n-C16:1), EC 4.1.1.65
   H+ + phosphatidylserine (dihexadec-9-enoyl, n-C16:1) → CO2 + phosphatidylethanolamine (dihexadec-9enoyl, n-C16:1)  (cytosol)
   Genes: WP_002831969.1 or CCO93_RS02415 or WP_002790132.1

101. diacylglycerol kinase (n-C18:0), EC 2.7.1.107
   1,2-Diacyl-sn-glycerol (dioctadecanoyl, n-C18:0) + ATP → ADP + H+ + 1,2-dioctadecanoyl-sn-glycerol 3-phosphate  (cytosol)
   Genes: FOC43_RS06245 or CCO93_RS00895

102. diacylglycerol kinase (n-C18:1), EC 2.7.1.107
   1,2-Diacyl-sn-glycerol (dioctadec-11-enoyl, n-C18:1) + ATP → ADP + H+ + 1,2-dioctadec-11-enoyl-sn-glycerol 3-phosphate  (cytosol)
   Genes: CCO93_RS00895 or FOC43_RS06245

103. CDP-diacylglycerol synthetase (n-C18:1), EC 2.7.7.41
   CTP + H+ + 1,2-dioctadec-11-enoyl-sn-glycerol 3-phosphate → CDP-1,2-dioctadec-11-enoylglycerol + Diphosphate  (cytosol)
   Genes: CCO93_RS04695 or WP_002843155.1

104. Phosphatidylglycerol synthase (n-C18:1), EC 2.7.8.5
   CDP-1,2-dioctadec-11-enoylglycerol + Glycerol 3-phosphate → CMP + H+ + Phosphatidylglycerophosphate (dioctadec-11-enoyl, n-C18:1)  (cytosol)
   Genes: CCO93_RS08040 or pgsA

105. phosphatidylglycerol phosphate phosphatase (n-C18:1), EC 3.1.3.27
   H2O + Phosphatidylglycerophosphate (dioctadec-11-enoyl, n-C18:1) → Phosphatidylglycerol (dioctadec-11-enoyl, n-C18:1) + phosphate  (cytosol)
   Genes: CCO93_RS01400 or FOC43_RS08120

106. Phosphatidylserine syntase (n-C18:1), EC 2.7.8.8
   CDP-1,2-dioctadec-11-enoylglycerol + L-serine → CMP + H+ + phosphatidylserine (dioctadec-11-enoyl, n-C18:1)  (cytosol)
   Genes: CCO93_RS04125 or pssA

107. Phosphatidylserine decarboxylase (n-C18:1), EC 4.1.1.65
   H+ + phosphatidylserine (dioctadec-11-enoyl, n-C18:1) → CO2 + phosphatidylethanolamine (dioctadec-11-enoyl, n-C18:1)  (cytosol)
   Genes: WP_002790132.1 or CCO93_RS02415 or WP_002831969.1

108. glycerol-3-phosphate acyltransferase (C12:0), EC 2.3.1.15
   Dodecanoyl-ACP (n-C12:0ACP) + Glycerol 3-phosphate → 1-acyl-sn-glycerol 3-phosphate(2-) + acyl carrier protein  (cytosol)
   Genes: plsY or (CCO93_RS05190 and CCO93_RS05330)

109. 1-tetradecanoyl-sn-glycerol 3-phosphate O-acyltransferase (n-C12:0), EC 2.3.1.51
   1-acyl-sn-glycerol 3-phosphate(2-) + Dodecanoyl-ACP (n-C12:0ACP) → acyl carrier protein + 1,2-didodecanoyl-sn-glycerol 3-phosphate  (cytosol)
   Genes: WP_025431522.1 or CCO93_RS07325

110. glycerol-3-phosphate acyltransferase (C14:0), EC 2.3.1.15
   Glycerol 3-phosphate + Myristoyl-ACP (n-C14:0ACP) → 1-tetradecanoyl-sn-glycerol 3-phosphate + acyl carrier protein  (cytosol)
   Genes: plsY or (CCO93_RS05330 and CCO93_RS05190)

111. 1-tetradecanoyl-sn-glycerol 3-phosphate O-acyltransferase (n-C14:0), EC 2.3.1.51
   1-tetradecanoyl-sn-glycerol 3-phosphate + Myristoyl-ACP (n-C14:0ACP) → acyl carrier protein + 1,2-ditetradecanoyl-sn-glycerol 3-phosphate  (cytosol)
   Genes: CCO93_RS07325 or WP_025431522.1

112. glycerol-3-phosphate acyltransferase (C14:1), EC 2.3.1.15
   Glycerol 3-phosphate + cis-tetradec-7-enoyl-[acyl-carrier protein] (n-C14:1) → 1-tetradec-7-enoyl-sn-glycerol 3-phosphate + acyl carrier protein  (cytosol)
   Genes: plsY or (CCO93_RS05190 and CCO93_RS05330)

113. 1-tetradec-7-enoyl-sn-glycerol 3-phosphate O-acyltransferase (n-C14:1), EC 2.3.1.51
   1-tetradec-7-enoyl-sn-glycerol 3-phosphate + cis-tetradec-7-enoyl-[acyl-carrier protein] (n-C14:1) → acyl carrier protein + 1,2-ditetradec-7-enoyl-sn-glycerol 3-phosphate  (cytosol)
   Genes: CCO93_RS07325 or WP_025431522.1

114. glycerol-3-phosphate acyltransferase (C16:0), EC 2.3.1.15
   Glycerol 3-phosphate + Palmitoyl-ACP (n-C16:0ACP) → 1-hexadecanoyl-sn-glycerol 3-phosphate + acyl carrier protein  (cytosol)
   Genes: plsY or (CCO93_RS05190 and CCO93_RS05330)

115. 1-hexadecanoyl-sn-glycerol 3-phosphate O-acyltransferase (n-C16:0), EC 2.3.1.51
   1-hexadecanoyl-sn-glycerol 3-phosphate + Palmitoyl-ACP (n-C16:0ACP) → acyl carrier protein + 1,2-dihexadecanoyl-sn-glycerol 3-phosphate  (cytosol)
   Genes: WP_025431522.1 or CCO93_RS07325

116. glycerol-3-phosphate acyltransferase (C16:1), EC 2.3.1.15
   Glycerol 3-phosphate + cis-hexadec-9-enoyl-[acyl-carrier protein] (n-C16:1) → 1-hexadec-9-enoyl-sn-glycerol 3-phosphate + acyl carrier protein  (cytosol)
   Genes: plsY or (CCO93_RS05190 and CCO93_RS05330)

117. 1-hexadec-7-enoyl-sn-glycerol 3-phosphate O-acyltransferase (n-C16:1), EC 2.3.1.51
   1-hexadec-9-enoyl-sn-glycerol 3-phosphate + cis-hexadec-9-enoyl-[acyl-carrier protein] (n-C16:1) → acyl carrier protein + 1,2-dihexadec-9-enoyl-sn-glycerol 3-phosphate  (cytosol)
   Genes: CCO93_RS07325 or WP_025431522.1

118. glycerol-3-phosphate acyltransferase (C18:0), EC 2.3.1.15
   Glycerol 3-phosphate + Octadecanoyl-ACP (n-C18:0ACP) → 1-octadecanoyl-sn-glycerol 3-phosphate + acyl carrier protein  (cytosol)
   Genes: plsY or (CCO93_RS05330 and CCO93_RS05190)

119. 1-octadecanoyl-sn-glycerol 3-phosphate O-acyltransferase (n-C18:0), EC 2.3.1.51
   1-octadecanoyl-sn-glycerol 3-phosphate + Octadecanoyl-ACP (n-C18:0ACP) → acyl carrier protein + 1,2-dioctadecanoyl-sn-glycerol 3-phosphate  (cytosol)
   Genes: CCO93_RS07325 or WP_025431522.1

120. glycerol-3-phosphate acyltransferase (C18:1), EC 2.3.1.15
   Glycerol 3-phosphate + cis-octadec-11-enoyl-[acyl-carrier protein] (n-C18:1) → 1-octadec-11-enoyl-sn-glycerol 3-phosphate + acyl carrier protein  (cytosol)
   Genes: plsY or (CCO93_RS05190 and CCO93_RS05330)

121. 1-octadec-7-enoyl-sn-glycerol 3-phosphate O-acyltransferase (n-C18:1), EC 2.3.1.51
   1-octadec-11-enoyl-sn-glycerol 3-phosphate + cis-octadec-11-enoyl-[acyl-carrier protein] (n-C18:1) → acyl carrier protein + 1,2-dioctadec-11-enoyl-sn-glycerol 3-phosphate  (cytosol)
   Genes: WP_025431522.1 or CCO93_RS07325

122. Glycerol-3-Phosphate Dehydrogenase (NAD), EC 1.1.1.94
   Glycerol 3-phosphate + NAD+ ⇌ Dihydroxyacetone phosphate + H+ + NADH  (cytosol)
   Genes: CCO93_RS01965 or CCO93_RS01965

123. Acyl-CoA:glycerone-phosphate O-acyltransferase
   Acyl coenzyme A + Dihydroxyacetone phosphate ⇌ 1-acylglycerone 3-phosphate(2-) + CoA + H+  (cytosol)
   Genes: CCO93_RS08495 or WP_002779370.1

124. glycerol-3-phosphate dehydrogenase (NADP), EC 1.1.1.94
   Glycerol 3-phosphate + NADP+ → Dihydroxyacetone phosphate + H+ + NADPH  (cytosol)
   Genes: CCO93_RS01965 or CCO93_RS01965

125. glycerol-3-phosphate dehydrogenase (ubiquinone-8), EC 1.1.99.5
   Glycerol 3-phosphate + Ubiquinone-8 → Dihydroxyacetone phosphate + Ubiquinol-8  (cytosol)
   Genes: WP_002843507.1

126. glycerol 3 phosphate dehydrogenase FAD irreversible
   FAD + Glycerol 3-phosphate → Dihydroxyacetone phosphate + FADH2  (cytosol)
   Genes: WP_002843507.1

127. Phosphatidylcholine:Sterol O-Acyltransferase, EC 2.3.1.43
   cholesterol + Phosphatidylcholine → lysophosphatidylcholine + cholesterol ester  (cytosol)
   Genes: CCO93_RS05455 or WP_002783227.1

128. Lysolecithin 2,3-acylmutase
   2-Acyl-Sn-Glycero-3-Phosphocholine ⇌ lysophosphatidylcholine  (cytosol)
   Genes: CCO93_RS05180 or glmM

129. anteisoheptadecanoyl-Diacylglycerol kinase, EC 2.7.1.107
   1,2-Dianteisoheptadecanoyl-sn-glycerol + ATP → ADP + H+ + 1,2-dianteisoheptadecanoyl-sn-glycerol 3-phosphate (14-methyl-hexadecanoyl, anteiso-C17)  (cytosol)
   Genes: FOC43_RS06245 or CCO93_RS00895

130. anteisopentadecanoyl-Diacylglycerol kinase, EC 2.7.1.107
   1,2-Dianteisopentadecanoyl-sn-glycerol + ATP → ADP + H+ + 1,2-dianteisopentadecanoyl-sn-glycerol 3-phosphate (12-methyl-tetradecanoyl, anteiso-C15)  (cytosol)
   Genes: CCO93_RS00895 or FOC43_RS06245

131. isoheptadecanoyl-Diacylglycerol kinase, EC 2.7.1.107
   1,2-Diisoheptadecanoyl-sn-glycerol + ATP → ADP + H+ + 1,2-diisoheptadecanoyl-sn-glycerol 3-phosphate (15-methyl-hexadecanoyl, iso-C17)  (cytosol)
   Genes: FOC43_RS06245 or CCO93_RS00895

132. isohexadecanoyl-Diacylglycerol kinase, EC 2.7.1.107
   1,2-Diisohexadecanoyl-sn-glycerol + ATP → ADP + H+ + 1,2-diisohexadecanoyl-sn-glycerol 3-phosphate (14-methyl-pentadecanoyl, iso-C16)  (cytosol)
   Genes: FOC43_RS06245 or CCO93_RS00895

133. isopentadecanoyl-Diacylglycerol kinase, EC 2.7.1.107
   1,2-Diisopentadecanoyl-sn-glycerol + ATP → ADP + H+ + 1,2-diisopentadecanoyl-sn-glycerol 3-phosphate (13-methyl-tetradecanoyl, iso-C15)  (cytosol)
   Genes: FOC43_RS06245 or CCO93_RS00895

134. isotetradecanoyl-Diacylglycerol kinase, EC 2.7.1.107
   1,2-Diisotetradecanoyl-sn-glycerol + ATP → ADP + H+ + 1,2-diisotetradecanoyl-sn-glycerol 3-phosphate (12-methyl-tridecanoyl, iso-C14)  (cytosol)
   Genes: CCO93_RS00895 or FOC43_RS06245

135. CTP:N-methylethanolamine-phosphate cytidylyltransferase
   N-methylethanolaminium phosphate(1-) + CTP + H+ ⇌ CDP-N-methylethanolamine + Diphosphate  (cytosol)
   Genes: CCO93_RS01385